One subsystem of Genome-scale metabolic model of Lipomyces starkeyi (LabFisUFV/lista-GEM), a genome-scale metabolic model of an organism or community that the file does not name: 24 reactions and 19 genes.

- CMP + H2O -> cytidine + phosphate in the cytoplasm. 5'-nucleotidase (CMP) (EC 3.1.3.-), encoded by ODQ69049.1. Included by getModelFromHomology
- H2O + UMP -> phosphate + uridine in the cytoplasm. 5'-nucleotidase (UMP) (EC 3.1.3.-), encoded by ODQ69049.1. Included by getModelFromHomology
- H2O + NAD -> AMP + 2 H+ + NMN in the peroxisome. NAD diphosphatase (EC 3.6.1.22), encoded by ODQ76182.1. Included by getModelFromHomology
- ATP + NAD -> ADP + H+ + NADP(+) in the cytoplasm. NAD kinase (EC 2.7.1.23, 2.7.1.86), encoded by ODQ73110.1 or ODQ73898.1. Included by getModelFromHomology
- H2O + NADP(+) + succinic semialdehyde -> 2 H+ + NADPH + succinate in the cytoplasm. succinate-semialdehyde dehydrogenase (NADP) (EC 1.2.1.16), encoded by ODQ69191.1 or ODQ69510.1 or ODQ70419.1 or ODQ71777.1 or ODQ72007.1 or ODQ73381.1 or ODQ75322.1. Included by getModelFromHomology
- ATP + NAD -> ADP + H+ + NADP(+) in the mitochondrion. NAD kinase (EC 2.7.1.23, 2.7.1.86), encoded by ODQ73110.1 or ODQ73898.1. Included by getModelFromHomology
- H2O + NAD -> ADP-ribose + H+ + nicotinamide in the nucleus. NAD nucleosidase nuclear (EC 3.5.1.-), encoded by ODQ73011.1 or ODQ75075.1. Included by getModelFromHomology
- ATP + deamido-NAD(+) + H2O + L-glutamine <-> AMP + diphosphate + H+ + L-glutamate + NAD in the nucleus. NAD synthase (EC 6.3.5.1), encoded by ODQ72125.1. Included by getModelFromHomology
- ATP + NADH -> ADP + H+ + NADPH in the cytoplasm. NADH kinase (EC 2.7.1.23, 2.7.1.86), encoded by ODQ73110.1 or ODQ73898.1. Included by getModelFromHomology
- ATP + NADH -> ADP + H+ + NADPH in the mitochondrion. NADH kinase mitochondrial (EC 2.7.1.23, 2.7.1.86), encoded by ODQ73110.1 or ODQ73898.1. Included by getModelFromHomology
- H+ + nicotinate + PRPP -> diphosphate + nicotinic acid D-ribonucleotide in the mitochondrion. NAPRtase (EC 6.3.4.21), encoded by ODQ76218.1. Included by getModelFromHomology
- ATP + H+ + NMN -> diphosphate + NAD in the nucleus. nicotinamide-nucleotide adenylyltransferase (EC 2.7.7.1, 2.7.7.18), encoded by ODQ72442.1. Included by getModelFromHomology
- 2 H+ + PRPP + quinolinate -> CO2 + diphosphate + nicotinic acid D-ribonucleotide in the cytoplasm. nicotinate-nucleotide diphosphorylase (carboxylating) (EC 2.4.2.19), encoded by ODQ74613.1. Included by getModelFromHomology
- ATP + H+ + nicotinic acid D-ribonucleotide -> deamido-NAD(+) + diphosphate in the cytoplasm. nicotinate-nucleotide adenylyltransferase (EC 2.7.7.1, 2.7.7.18), encoded by ODQ72442.1. Included by getModelFromHomology
- ATP + deamido-NAD(+) + H2O + L-glutamine -> AMP + diphosphate + H+ + L-glutamate + NAD in the cytoplasm. NAD synthase (EC 6.3.5.1), encoded by ODQ72125.1. Included by getModelFromHomology
- 2 H+ + PRPP + quinolinate -> CO2 + diphosphate + nicotinic acid D-ribonucleotide in the mitochondrion. nicotinate-nucleotide diphosphorylase (carboxylating) (EC 2.4.2.19), encoded by ODQ74613.1. Included by getModelFromHomology
- guanosine + phosphate <-> alpha-D-ribose 1-phosphate(2-) + guanine in the cytoplasm. guanosine phosphorylase (EC 2.4.2.1), encoded by ODQ76334.1. Included by getModelFromHomology
- inosine + phosphate <-> alpha-D-ribose 1-phosphate(2-) + hypoxanthine in the cytoplasm. inosine phosphorylase (EC 2.4.2.1), encoded by ODQ76334.1. Included by getModelFromHomology
- nicotinate D-ribonucleoside + phosphate <-> alpha-D-ribose 1-phosphate(2-) + H+ + nicotinate in the cytoplasm. purine-nucleoside phosphorylase (nicotinate) (EC 2.4.2.1), encoded by ODQ76334.1. Included by getModelFromHomology
- H+ + nicotinate + PRPP -> diphosphate + nicotinic acid D-ribonucleotide in the cytoplasm. NAPRtase (EC 6.3.4.21), encoded by ODQ76218.1. Included by getModelFromHomology
- guanosine + phosphate <-> alpha-D-ribose 1-phosphate(2-) + guanine in the mitochondrion. guanosine phosphorylase (EC 2.4.2.1), encoded by ODQ76334.1. Included by getModelFromHomology
- ATP + nicotinamide ribose -> ADP + H+ + NMN in the cytoplasm. ribosylnicotinamide kinase (EC 2.7.1.173, 2.7.1.22), encoded by ODQ70436.1. Identified from homology to Yarrowia lipolytica
- ATP + H+ + NMN -> diphosphate + NAD in the cytoplasm. nicotinamide-nucleotide adenylyltransferase (EC 2.7.7.1, 2.7.7.18), encoded by ODQ72442.1. Included by getModelFromHomology
- nicotinate D-ribonucleoside + ATP -> ADP + H+ + nicotinate D-ribonucleotide in the cytoplasm. nicotinate riboside kinase (EC 2.7.1.22), encoded by ODQ70436.1. Included by getModelFromHomology

Genes: ODQ69049.1, ODQ76182.1, ODQ73110.1, ODQ73898.1, ODQ73011.1, ODQ75075.1, ODQ72125.1, ODQ76218.1, ODQ72442.1, ODQ74613.1, ODQ76334.1, ODQ69191.1, ODQ69510.1, ODQ70419.1, ODQ71777.1, ODQ72007.1, ODQ73381.1, ODQ75322.1, ODQ70436.1

Subsystem: Nicotinate and nicotinamide metabolism